One subsystem of AGORA2 Acinetobacter baumannii OIFC0162, a genome-scale metabolic model of Acinetobacter baumannii OIFC0162, version 2.01: 16 reactions and 14 genes.

1. Deoxyribokinase, EC 2.7.1.15
   ATP + 2-deoxy-D-ribose => 2-deoxy-D-ribose 5-phosphate(2-) + ADP + H+  (cytosol)
   Genes: ACIN5162_RS10130

2. Sedoheptulose 1,7-bisphosphate D-glyceraldehyde-3-phosphate-lyase, EC 4.1.2.13
   Sedoheptulose 1,7-bisphosphate <=> Dihydroxyacetone phosphate + D-Erythrose 4-phosphate  (cytosol)
   Genes: ACIN5162_RS21075

3. Transaldolase, EC 2.2.1.2
   Glyceraldehyde 3-phosphate + Sedoheptulose 7-phosphate <=> D-Erythrose 4-phosphate + D-Fructose 6-phosphate  (cytosol)
   Genes: 903907.3.2132_41.peg

4. Transketolase, EC 2.2.1.1
   D-Erythrose 4-phosphate + D-xylulose 5-phosphate(2-) <=> D-Fructose 6-phosphate + Glyceraldehyde 3-phosphate  (cytosol)
   Genes: 903907.3.1977_44.peg or 903907.3.1978_43.peg or 903907.3.3290_42.peg

5. 2-dehydro-3-deoxy-D-gluconate-6-phosphate, EC 4.1.2.14
   2-Dehydro-3-deoxy-D-gluconate 6-phosphate <=> Glyceraldehyde 3-phosphate + Pyruvate  (cytosol)
   Genes: 903907.3.1659_1.peg

6. Transketolase, EC 2.2.1.1
   alpha-D-Ribose 5-phosphate + D-xylulose 5-phosphate(2-) <=> Glyceraldehyde 3-phosphate + Sedoheptulose 7-phosphate  (cytosol)
   Genes: 903907.3.1977_44.peg or 903907.3.1978_43.peg or 903907.3.3290_42.peg

7. Glucose dehydrogenase (ubiquinone-8 as acceptor), periplasmatic
   D-glucose [periplasm] + H2O [periplasm] + Ubiquinone-8 [cytosol] => D-gluconate [periplasm] + H+ [periplasm] + Ubiquinol-8 [cytosol]

8. gluconokinase, EC 2.7.1.12
   ATP + D-gluconate => 6-Phospho-D-gluconate + ADP + H+  (cytosol)
   Genes: ACIN5162_RS13105

9. 6-phosphogluconate dehydratase, EC 4.2.1.12
   6-Phospho-D-gluconate => 2-Dehydro-3-deoxy-D-gluconate 6-phosphate + H2O  (cytosol)
   Genes: 903907.3.1658_2.peg

10. beta-D-Glucose:quinone 1-oxoreductase (menaquinone)
   beta D-glucose + Menaquinone 8 <=> Gluconolactone + Menaquinol 8  (cytosol)
   Genes: 903907.3.1833_17.peg

11. beta-D-Glucose:quinone 1-oxoreductase (ubiquinone), irreversible
   beta D-glucose + Ubiquinone-8 => Gluconolactone + Ubiquinol-8  (cytosol)
   Genes: 903907.3.1833_17.peg

12. Phosphopentomutase, EC 5.4.2.-, 5.4.2.2, 5.4.2.7
   alpha-D-Ribose 1-phosphate <=> alpha-D-Ribose 5-phosphate  (cytosol)

13. Phosphoribosylpyrophosphate Synthetase, EC 2.7.6.1
   ATP + alpha-D-Ribose 5-phosphate <=> AMP + H+ + 5-Phospho-alpha-D-ribose 1-diphosphate  (cytosol)
   Genes: ACIN5162_RS11265 or ACIN5162_RS07940

14. Ribose-5-Phosphate Isomerase, EC 5.3.1.6
   alpha-D-Ribose 5-phosphate <=> D-ribulose 5-phosphate(2-)  (cytosol)
   Genes: 903907.3.1071_39.peg

15. Ribulose 5-Phosphate 3-Epimerase, EC 5.1.3.1
   D-ribulose 5-phosphate(2-) <=> D-xylulose 5-phosphate(2-)  (cytosol)
   Genes: ACIN5162_RS11905

16. Ribokinase, EC 2.7.1.15
   ATP + D-ribose => ADP + H+ + alpha-D-Ribose 5-phosphate  (cytosol)
   Genes: ACIN5162_RS10130

Genes: ACIN5162_RS10130, 903907.3.1659_1.peg, 903907.3.1658_2.peg, ACIN5162_RS21075, ACIN5162_RS13105, 903907.3.1833_17.peg, ACIN5162_RS11265, ACIN5162_RS07940, ACIN5162_RS11905, 903907.3.1071_39.peg, 903907.3.2132_41.peg, 903907.3.1977_44.peg, 903907.3.1978_43.peg, 903907.3.3290_42.peg

Subsystem: Pentose phosphate pathway